Pathway: Phenylalanine, tyrosine and tryptophan biosynthesis - Burkholderiales bacterium GJ-E10
KEGG pathway bbag00400
Organism: Burkholderiales bacterium GJ-E10 (Prokaryotes > Bacteria > Betaproteobacteria > unclassified Burkholderiales)
Genes are placed on KEGG's reference pathway by orthology. The organism may not use every step.
Only part of this genome's gene assignments is listed here.
Class: Metabolism > Amino acid metabolism

## Shikimate pathway, phosphoenolpyruvate + erythrose-4P => chorismate (module M00022, complete in this genome)
1. Phosphoenolpyruvate + D-Erythrose 4-phosphate => 2-Dehydro-3-deoxy-D-arabino-heptonate 7-phosphate. Phosphoenolpyruvate + D-Erythrose 4-phosphate + H2O <=> 2-Dehydro-3-deoxy-D-arabino-heptonate 7-phosphate + Orthophosphate (R01826, EC 2.5.1.54). Catalysed by 3-deoxy-7-phosphoheptulonate synthase: E1O_22960.
2. 2-Dehydro-3-deoxy-D-arabino-heptonate 7-phosphate => 3-Dehydroquinate. 2-Dehydro-3-deoxy-D-arabino-heptonate 7-phosphate <=> 3-Dehydroquinate + Orthophosphate (R03083, EC 4.2.3.4). Catalysed by 3-dehydroquinate synthase: E1O_30360.
3. 3-Dehydroquinate <=> 3-Dehydroshikimate. 3-Dehydroquinate <=> 3-Dehydroshikimate + H2O (R03084, EC 4.2.1.10). Catalysed by 3-dehydroquinate dehydratase II: E1O_00060.
4. 3-Dehydroshikimate <=> Shikimate. Shikimate + NADP+ <=> 3-Dehydroshikimate + NADPH + H+ (R02413, EC 1.1.1.25). Catalysed by shikimate dehydrogenase: E1O_00110.
5. Shikimate => Shikimate 3-phosphate. ATP + Shikimate <=> ADP + Shikimate 3-phosphate (R02412, EC 2.7.1.71). Catalysed by shikimate kinase: E1O_30350.
6. Shikimate 3-phosphate <=> 5-O-(1-Carboxyvinyl)-3-phosphoshikimate. Phosphoenolpyruvate + Shikimate 3-phosphate <=> Orthophosphate + 5-O-(1-Carboxyvinyl)-3-phosphoshikimate (R03460, EC 2.5.1.19). Catalysed by 3-phosphoshikimate 1-carboxyvinyltransferase: E1O_20580.
7. 5-O-(1-Carboxyvinyl)-3-phosphoshikimate => Chorismate. 5-O-(1-Carboxyvinyl)-3-phosphoshikimate <=> Chorismate + Orthophosphate (R01714, EC 4.2.3.5). Catalysed by chorismate synthase: E1O_09320.

## Tryptophan biosynthesis, chorismate => tryptophan (module M00023, complete in this genome)
1. Chorismate => Anthranilate. Chorismate + Ammonia <=> Anthranilate + Pyruvate + H2O (R00985, EC 4.1.3.27). Catalysed by anthranilate synthase component I: E1O_03190; anthranilate synthase component II: E1O_02940. Alternatively: Chorismate + L-Glutamine <=> Anthranilate + Pyruvate + L-Glutamate (R00986, EC 4.1.3.27). Catalysed by anthranilate synthase component I: E1O_03190; anthranilate synthase component II: E1O_02940.
2. Anthranilate <=> N-(5-Phospho-D-ribosyl)anthranilate. N-(5-Phospho-D-ribosyl)anthranilate + Diphosphate <=> Anthranilate + 5-Phospho-alpha-D-ribose 1-diphosphate (R01073, EC 2.4.2.18). Catalysed by anthranilate phosphoribosyltransferase: E1O_02930.
3. N-(5-Phospho-D-ribosyl)anthranilate <=> 1-(2-Carboxyphenylamino)-1-deoxy-D-ribulose 5-phosphate (R03509, EC 5.3.1.24). Catalysed by phosphoribosylanthranilate isomerase: E1O_09390.
4. 1-(2-Carboxyphenylamino)-1-deoxy-D-ribulose 5-phosphate <=> Indoleglycerol phosphate. 1-(2-Carboxyphenylamino)-1-deoxy-D-ribulose 5-phosphate <=> Indoleglycerol phosphate + CO2 + H2O (R03508, EC 4.1.1.48). Catalysed by indole-3-glycerol phosphate synthase: E1O_02920.
5. Indoleglycerol phosphate <=> L-Tryptophan. L-Serine + Indoleglycerol phosphate <=> L-Tryptophan + D-Glyceraldehyde 3-phosphate + H2O (R02722, EC 4.2.1.20). Catalysed by tryptophan synthase alpha chain: E1O_09410; tryptophan synthase beta chain: E1O_09400.

## Phenylalanine biosynthesis, chorismate => phenylpyruvate => phenylalanine (module M00024, complete in this genome)
1. Chorismate <=> Prephenate (R01715, EC 5.4.99.5). Catalysed by chorismate mutase / prephenate dehydratase: E1O_20610.
2. Prephenate => Phenylpyruvate. Prephenate <=> Phenylpyruvate + H2O + CO2 (R01373, EC 4.2.1.51). Catalysed by chorismate mutase / prephenate dehydratase: E1O_20610.
3. Phenylpyruvate <=> L-Phenylalanine. L-Phenylalanine + 2-Oxoglutarate <=> Phenylpyruvate + L-Glutamate (R00694, EC 2.6.1.57, 2.6.1.9). Catalysed by histidinol-phosphate aminotransferase: E1O_20600, E1O_23360; aromatic-amino-acid transaminase: E1O_10560.

## Tyrosine biosynthesis, chorismate => HPP => tyrosine (module M00025, complete in this genome)
1. Chorismate <=> Prephenate. Reaction R01715 (E1O_20610), as in step 1 of module M00024.
2. Prephenate <=> 3-(4-Hydroxyphenyl)pyruvate. Prephenate + NAD+ <=> 3-(4-Hydroxyphenyl)pyruvate + CO2 + NADH + H+ (R01728, EC 1.3.1.12). Catalysed by prephenate dehydrogenase: E1O_20590.
3. 3-(4-Hydroxyphenyl)pyruvate <=> L-Tyrosine. L-Tyrosine + 2-Oxoglutarate <=> 3-(4-Hydroxyphenyl)pyruvate + L-Glutamate (R00734, EC 2.6.1.57, 2.6.1.9). Catalysed by histidinol-phosphate aminotransferase: E1O_20600, E1O_23360; aromatic-amino-acid transaminase: E1O_10560.

## Further reactions
* Prephenate => L-Arogenate. Oxaloacetate + L-Arogenate <=> L-Aspartate + Prephenate (R01731, EC 2.6.1.57). Catalysed by aromatic-amino-acid transaminase: E1O_10560.
* L-Arogenate => L-Phenylalanine. L-Arogenate <=> L-Phenylalanine + H2O + CO2 (R00691, EC 4.2.1.51). Catalysed by chorismate mutase / prephenate dehydratase: E1O_20610.
* Indoleglycerol phosphate <=> Indole. Indoleglycerol phosphate <=> Indole + D-Glyceraldehyde 3-phosphate (R02340, EC 4.2.1.20). Catalysed by tryptophan synthase alpha chain: E1O_09410; tryptophan synthase beta chain: E1O_09400.
* Indole => L-Tryptophan. L-Serine + Indole <=> L-Tryptophan + H2O (R00674, EC 4.2.1.20). Catalysed by tryptophan synthase alpha chain: E1O_09410; tryptophan synthase beta chain: E1O_09400.

## Modules complete in this genome
* Shikimate pathway, phosphoenolpyruvate + erythrose-4P => chorismate (M00022)
* Tryptophan biosynthesis, chorismate => tryptophan (M00023)
* Phenylalanine biosynthesis, chorismate => phenylpyruvate => phenylalanine (M00024)
* Tyrosine biosynthesis, chorismate => HPP => tyrosine (M00025)
